Urea cycle in Oscillibacter nov ERR1022407
Subsystem of AGORA2 Oscillibacter nov ERR1022407, a genome-scale metabolic model of Oscillibacter nov ERR1022407, version 2.01. It holds 5 reactions and 8 genes.
Reactions are grouped by the subsystem they have in other AGORA2 strains.

1. N-acetylglutamate synthase, EC 2.3.1.1
   Acetyl-CoA + L-glutamate → N-acetyl-L-glutamate(2-) + CoA + H+  (cytoplasm)
   Genes: ERR1022407.contigs.RAST.CDS.3215

2. Acetylornithine deacetylase, reversible, EC 3.5.1.14, 3.5.1.16
   N(2)-acetyl-L-ornithine + H2O ⇌ Acetate + Ornithine  (cytoplasm)
   Genes: ERR1022407.contigs.RAST.CDS.1769 or ERR1022407.contigs.RAST.CDS.1772 or ERR1022407.contigs.RAST.CDS.1699

3. ornithine carbamoyltransferase, EC 2.1.3.3
   Carbamoyl phosphate + Ornithine ⇌ L-citrulline + H+ + phosphate  (cytoplasm)
   Genes: ERR1022407.contigs.RAST.CDS.3218 or ERR1022407.contigs.RAST.CDS.1768 or ERR1022407.contigs.RAST.CDS.3616

4. N-acetyl-g-glutamyl-phosphate reductase, EC 1.2.1.38
   2-acetamido-5-oxopentanoate + NADP+ + phosphate ⇌ N-acetyl-L-gamma-glutamyl phosphate(3-) + H+ + NADPH  (cytoplasm)
   Genes: ERR1022407.contigs.RAST.CDS.3214

5. L-Glutamate 5-Semialdehyde Dehydratase (Spontaneous)
   L-Glutamate 5-semialdehyde → 1-Pyrroline-5-carboxylate + H2O + H+  (cytoplasm)